Butanoate metabolism in Campylobacter jejuni subsp. jejuni (strain S3)
Subsystem of Path2Models BMID000000142668, a genome-scale metabolic model of Campylobacter jejuni subsp. jejuni (strain S3). It holds 3 reactions and 8 genes.
The model assigns no subsystems; reactions are grouped by the KEGG pathway of their KEGG reaction, so a group may be only a fragment of its pathway. Arrows are two-way because the pipeline did not curate directions.

reaction | equation | compartment | EC | gene rule | PMID
MNXR35686_i: Succinate:ubiquinone oxidoreductase | succinate(2-) + Ubiquinone ⇌ Ubiquinol + fumarate(2-) | intracellular | 1.3.5.1 | CJS3_0398 or CJS3_0399 or CJS3_0400 or CJS3_0426 or CJS3_0427 | -
MNXR392_i: pyruvate:pyruvate acetaldehydetransferase (decarboxylating) | H(+) + 2 pyruvate ⇌ CO(2) + 2-acetyllactate | intracellular | 2.2.1.6, 4.1.3.18 | CJS3_0564 or CJS3_0565 | -
MNXR56605_i: pyruvate:ferredoxin 2-oxidoreductase (CoA-acetylating) | H(+) + CO(2) + reduced ferredoxin + acetyl-CoA(4-) ⇌ CoA + oxidized ferredoxin + pyruvate | intracellular | 1.2.7.-, 1.2.7.1 | CJS3_1556 | -